A KEGG organism pathway
Organism: Clostridium botulinum Ba4 (Prokaryotes > Bacteria > Clostridia > Clostridium)
Projected from a reference pathway through KEGG orthologs, so not all of it need apply to this organism.

## Reactions
- Phylloquinone => Phylloquinol. Phylloquinone + NADH + H+ <=> Phylloquinol + NAD+ (R03816, EC 1.6.5.2). Catalysed by NAD(P)H dehydrogenase (quinone): CLJ_B0889.
- Menaquinone => Menaquinol. Menaquinone + H+ + NADH <=> Menaquinol + NAD+ (R02964, EC 1.6.5.2). Catalysed by NAD(P)H dehydrogenase (quinone): CLJ_B0889.

Name of this pathway: Ubiquinone and other terpenoid-quinone biosynthesis - Clostridium botulinum Ba4
KEGG pathway cbi00130
Class: Metabolism > Metabolism of cofactors and vitamins

Ubiquinone (UQ), also called coenzyme Q, and plastoquinone (PQ) are electron carriers in oxidative phosphorylation and photosynthesis, respectively. The quinoid nucleus of ubiquinone is derived from the shikimate pathway; 4-hydroxybenzoate is directly formed from chorismate in bacteria, while it can be formed from either chorismate or tyrosine in yeast. The following biosynthesis of terpenoid moiety involves reactions of prenylation, decarboxylation, and three hydroxylations alternating with three methylations. The order of these reactions are somewhat different between bacteria and yeast. Phylloquinone (vitamin K1), menaquinone (vitamin K2), and tocopherol (vitamin E) are fat-soluble vitamins. Phylloquinone is a compound present in all photosynthetic plants serving as a cofactor for photosystem I-mediated electron transport. Menaquinone is an obligatory component of the electron-transfer pathway in bacteria.
